Glycerophospholipid metabolism in Escherichia coli TA280 (part 1 of 2)
Subsystem of AGORA2 Escherichia coli TA280, a genome-scale metabolic model of Escherichia coli TA280, version 2.01. It holds 190 reactions and 28 genes.

1. 14-methyl-hexa-decanoyl-ACP[acyl-carrier-protein] transferase, EC 2.3.1.180
   14-methyl-hexa-decanoyl-ACP + Coenzyme A <-> acyl carrier protein + fa12coa,Anteiso-C17:0 CoA Anteisoheptadecanoyl-CoA  (cytosol)
   Genes: ECNG_RS07960

2. 2-methylbutanoyl-CoA[acyl-carrier-protein] transferase, EC 2.3.1.180
   2-methylbutanoyl-CoA(4-) + acyl carrier protein <-> 2-methylbutanoyl-ACP,2-methylbutyryl-ACP + Coenzyme A  (cytosol)
   Genes: ECNG_RS07960

3. 12-methyl-tetra-decanoyl-ACP[acyl-carrier-protein] transferase, EC 2.3.1.180
   12-methyl-tetra-decanoyl-ACP + Coenzyme A <-> acyl carrier protein + fa4coa,Anteiso-C15:0 CoA Anteisopentadecanoyl-CoA  (cytosol)
   Genes: ECNG_RS07960

4. 2-methylpropionyl-CoA[acyl-carrier-protein] transferase, EC 2.3.1.180
   acyl carrier protein + isobutyryl-CoA(4-) <-> 2-methylpropionyl-ACP,isobutyryl-ACP + Coenzyme A  (cytosol)
   Genes: ECNG_RS07960

5. 14-methyl-pentadecanoyl-ACP[acyl-carrier-protein] transferase, EC 2.3.1.180
   14-methyl-pentadecanoyl-ACP + Coenzyme A <-> acyl carrier protein + fa6coa,Iso-C16:0 CoA Isohexadecanoyl-CoA  (cytosol)
   Genes: ECNG_RS07960

6. 15-methyl-hexa-decanoyl-ACP[acyl-carrier-protein] transferase, EC 2.3.1.180
   15-methyl-hexa-decanoyl-ACP + Coenzyme A <-> acyl carrier protein + fa11coa, Iso-C17:0 CoA Isoheptadecanoyl-CoA  (cytosol)
   Genes: ECNG_RS07960

7. 13-methyl-tetra-decanoyl-ACP[acyl-carrier-protein] transferase, EC 2.3.1.180
   13-methyl-tetra-decanoyl-ACP + Coenzyme A <-> acyl carrier protein + fa3coa,Iso-C15:0 CoA Isopentadecanoyl-CoA  (cytosol)
   Genes: ECNG_RS07960

8. 12-methyl-tridecanoyl-ACP[acyl-carrier-protein] transferase, EC 2.3.1.180
   12-methyl-tridecanoyl-ACP + Coenzyme A <-> acyl carrier protein + fa1coa,Iso-C14:0 CoA Isotetradecanoyl-CoA  (cytosol)
   Genes: ECNG_RS07960

9. 3-methylbutanoyl-CoA[acyl-carrier-protein] transferase, EC 2.3.1.180
   acyl carrier protein + Isovaleryl-CoA <-> 3-methylbutanoyl-ACP,isovaleryl-ACP + Coenzyme A  (cytosol)
   Genes: ECNG_RS07960

10. hexadecanoyl-ACP[acyl-carrier-protein] transferase, EC 2.3.1.180
   Coenzyme A + Palmitoyl-ACP (n-C16:0ACP) <-> acyl carrier protein + Palmitoyl-CoA (n-C16:0CoA)  (cytosol)
   Genes: ECNG_RS07960

11. stearyl-ACP[acyl-carrier-protein] transferase, EC 2.3.1.180
   Coenzyme A + Octadecanoyl-ACP (n-C18:0ACP) <-> acyl carrier protein + Stearoyl-CoA (n-C18:0CoA)  (cytosol)
   Genes: ECNG_RS07960

12. tetradecanoyl-ACP[acyl-carrier-protein] transferase, EC 2.3.1.180
   Coenzyme A + Myristoyl-ACP (n-C14:0ACP) <-> acyl carrier protein + Tetradecanoyl-CoA (n-C14:0CoA)  (cytosol)
   Genes: ECNG_RS07960

13. myristoyl-1-acylglycerol-3-phosphate O-acyltransferase, EC 2.3.1.51
   1-tetradecanoyl-sn-glycerol 3-phosphate + Tetradecanoyl-CoA (n-C14:0CoA) -> Coenzyme A + 1,2-ditetradecanoyl-sn-glycerol 3-phosphate  (cytosol)
   Genes: ECNG_RS20025

14. CDP-diacylglycerol synthetase (n-C14:0), EC 2.7.7.41
   CTP + proton + 1,2-ditetradecanoyl-sn-glycerol 3-phosphate -> CDP-1,2-ditetradecanoylglycerol + Diphosphate  (cytosol)
   Genes: ECNG_RS02395 or ECNG_RS10050

15. CDP-Diacylglycerol pyrophostatase (n-C14:0), EC 3.6.1.26
   CDP-1,2-ditetradecanoylglycerol + Water -> CMP + 2 proton + 1,2-ditetradecanoyl-sn-glycerol 3-phosphate  (cytosol)
   Genes: ECNG_RS25130

16. Phosphatidylglycerol synthase (n-C14:0), EC 2.7.8.5
   CDP-1,2-ditetradecanoylglycerol + Glycerol 3-phosphate -> CMP + proton + Phosphatidylglycerophosphate (ditetradecanoyl, n-C14:0)  (cytosol)
   Genes: ECNG_RS13175 or ECNG_RS10045

17. phosphatidylglycerol phosphate phosphatase (n-C14:0), EC 3.1.3.27
   Water + Phosphatidylglycerophosphate (ditetradecanoyl, n-C14:0) -> Phosphatidylglycerol (ditetradecanoyl, n-C14:0) + hydrogenphosphate  (cytosol)
   Genes: ECNG_RS04090 or ECNG_RS09190

18. myristoyl-cardiolipin synthase, EC 2.7.8.-
   2 Phosphatidylglycerol (ditetradecanoyl, n-C14:0) <-> cardiolipin (tetratetradecanoyl, n-C14:0) + Glycerol  (cytosol)
   Genes: ECNG_RS06125 or ECNG_RS09000

19. palmitoyl-cardiolipin synthase, EC 2.7.8.-
   2 Phosphatidylglycerol (dihexadecanoyl, n-C16:0) <-> cardiolipin (tetrahexadecanoyl, n-C16:0) + Glycerol  (cytosol)
   Genes: ECNG_RS09000 or ECNG_RS06125

20. stearoyl-cardiolipin synthase, EC 2.7.8.-
   2 Phosphatidylglycerol (dioctadecanoyl, n-C18:0) <-> cardiolipin (tetraoctadecanoyl, n-C18:0) + Glycerol  (cytosol)
   Genes: ECNG_RS06125 or ECNG_RS09000

21. anteisopentadecanoyl-cardiolipin synthase, EC 2.7.8.-
   2 Phosphatidylglycerol (12-methyl-tetradecanoyl, anteiso-C15) <-> cardiolipin (12-methyl-tetradecanoyl, anteiso-C15) + Glycerol  (cytosol)
   Genes: ECNG_RS06125 or ECNG_RS09000

22. anteisoheptadecanoyl-cardiolipin synthase, EC 2.7.8.-
   2 Phosphatidylglycerol (14-methyl-hexadecanoyl, anteiso-C17) <-> cardiolipin (14-methyl-hexadecanoyl, anteiso-C17) + Glycerol  (cytosol)
   Genes: ECNG_RS06125 or ECNG_RS09000

23. isotetradecanoyl-cardiolipin synthase, EC 2.7.8.-
   2 Phosphatidylglycerol (12-methyltridecanoyl, iso-C14) <-> cardiolipin (12-methyl-tridecanoyl, iso-C14) + Glycerol  (cytosol)
   Genes: ECNG_RS09000 or ECNG_RS06125

24. isopentadecanoyl-cardiolipin synthase, EC 2.7.8.-
   2 Phosphatidylglycerol (13-methyltetradecanoyl, iso-C15) <-> cardiolipin (13-methyl-tetradecanoyl, iso-C15) + Glycerol  (cytosol)
   Genes: ECNG_RS06125 or ECNG_RS09000

25. isohexadecanoyl-cardiolipin synthase, EC 2.7.8.-
   2 Phosphatidylglycerol (14-methylpentadecanoyl, iso-C16) <-> cardiolipin (14-methyl-pentadecanoyl, iso-C16) + Glycerol  (cytosol)
   Genes: ECNG_RS06125 or ECNG_RS09000

26. isoheptadecanoyl-cardiolipin synthase, EC 2.7.8.-
   2 Phosphatidylglycerol (15-methyl-hexadecanoyl, iso-C17) <-> cardiolipin (15-methyl-hexadecanoyl, iso-C17) + Glycerol  (cytosol)
   Genes: ECNG_RS06125 or ECNG_RS09000

27. Glycerol dehydrogenase, EC 1.1.1.6
   Glycerol + Nicotinamide adenine dinucleotide -> glycerone + proton + Nicotinamide adenine dinucleotide - reduced  (cytosol)
   Genes: ECNG_RS04895 or ECNG_RS25270

28. Glycerol Kinase, EC 2.7.1.30
   ATP + Glycerol -> ADP + Glycerol 3-phosphate + proton  (cytosol)
   Genes: ECNG_RS25170

29. glycerol-3-phosphate acyltransferase (C12:0), EC 2.3.1.15
   Dodecanoyl-ACP (n-C12:0ACP) + Glycerol 3-phosphate -> 1-acyl-sn-glycerol 3-phosphate(2-) + acyl carrier protein  (cytosol)
   Genes: ECNG_RS25800 or (ECNG_RS20255 and ECNG_RS07950)

30. 1-tetradecanoyl-sn-glycerol 3-phosphate O-acyltransferase (n-C12:0), EC 2.3.1.51
   1-acyl-sn-glycerol 3-phosphate(2-) + Dodecanoyl-ACP (n-C12:0ACP) -> acyl carrier protein + 1,2-didodecanoyl-sn-glycerol 3-phosphate  (cytosol)
   Genes: ECNG_RS20025

31. CDP-diacylglycerol synthetase (n-C12:0), EC 2.7.7.41
   CTP + proton + 1,2-didodecanoyl-sn-glycerol 3-phosphate -> CDP-1,2-didodecanoylglycerol + Diphosphate  (cytosol)
   Genes: ECNG_RS02395 or ECNG_RS10050

32. CDP-Diacylglycerol pyrophostatase (n-C12:0), EC 3.6.1.26
   CDP-1,2-didodecanoylglycerol + Water -> CMP + 2 proton + 1,2-didodecanoyl-sn-glycerol 3-phosphate  (cytosol)
   Genes: ECNG_RS25130

33. Phosphatidylglycerol synthase (n-C12:0), EC 2.7.8.5
   CDP-1,2-didodecanoylglycerol + Glycerol 3-phosphate -> CMP + proton + Phosphatidylglycerophosphate (didodecanoyl, n-C12:0)  (cytosol)
   Genes: ECNG_RS13175 or ECNG_RS10045

34. phosphatidylglycerol phosphate phosphatase (n-C14:0), EC 3.1.3.27
   Water + Phosphatidylglycerophosphate (didodecanoyl, n-C12:0) -> Phosphatidylglycerol (didodecanoyl, n-C12:0) + hydrogenphosphate  (cytosol)
   Genes: ECNG_RS04090 or ECNG_RS09190

35. Phosphatidylserine syntase (n-C12:0), EC 2.7.8.8
   CDP-1,2-didodecanoylglycerol + L-serine -> CMP + proton + phosphatidylserine (didodecanoyl, n-C12:0)  (cytosol)
   Genes: ECNG_RS16770

36. Phosphatidylserine decarboxylase (n-C12:0), EC 4.1.1.65
   proton + phosphatidylserine (didodecanoyl, n-C12:0) -> Carbon dioxide + phosphatidylethanolamine (didodecanoyl, n-C12:0)  (cytosol)
   Genes: ECNG_RS00205

37. Lysophospholipase L1 (2-acylglycerophosphotidate, n-C12:0), EC 3.1.1.5
   1-acyl-sn-glycerol 3-phosphate(2-) + Water -> laurate + Glycerol 3-phosphate + proton  (cytosol)
   Genes: ECNG_RS24450

38. glycerol-3-phosphate acyltransferase (C14:0), EC 2.3.1.15
   Glycerol 3-phosphate + Myristoyl-ACP (n-C14:0ACP) -> 1-tetradecanoyl-sn-glycerol 3-phosphate + acyl carrier protein  (cytosol)
   Genes: ECNG_RS25800 or (ECNG_RS07950 and ECNG_RS20255)

39. 1-tetradecanoyl-sn-glycerol 3-phosphate O-acyltransferase (n-C14:0), EC 2.3.1.51
   1-tetradecanoyl-sn-glycerol 3-phosphate + Myristoyl-ACP (n-C14:0ACP) -> acyl carrier protein + 1,2-ditetradecanoyl-sn-glycerol 3-phosphate  (cytosol)
   Genes: ECNG_RS20025

40. Lysophospholipase L1 (2-acylglycerophosphotidate, n-C14:0), EC 3.1.1.5
   1-tetradecanoyl-sn-glycerol 3-phosphate + Water -> Glycerol 3-phosphate + proton + tetradecanoate (n-C14:0)  (cytosol)
   Genes: ECNG_RS24450

41. glycerol-3-phosphate acyltransferase (C14:1), EC 2.3.1.15
   Glycerol 3-phosphate + cis-tetradec-7-enoyl-[acyl-carrier protein] (n-C14:1) -> 1-tetradec-7-enoyl-sn-glycerol 3-phosphate + acyl carrier protein  (cytosol)
   Genes: ECNG_RS25800 or (ECNG_RS20255 and ECNG_RS07950)

42. 1-tetradec-7-enoyl-sn-glycerol 3-phosphate O-acyltransferase (n-C14:1), EC 2.3.1.51
   1-tetradec-7-enoyl-sn-glycerol 3-phosphate + cis-tetradec-7-enoyl-[acyl-carrier protein] (n-C14:1) -> acyl carrier protein + 1,2-ditetradec-7-enoyl-sn-glycerol 3-phosphate  (cytosol)
   Genes: ECNG_RS20025

43. CDP-diacylglycerol synthetase (n-C14:1), EC 2.7.7.41
   CTP + proton + 1,2-ditetradec-7-enoyl-sn-glycerol 3-phosphate -> CDP-1,2-ditetradec-7-enoylglycerol + Diphosphate  (cytosol)
   Genes: ECNG_RS10050 or ECNG_RS02395

44. CDP-Diacylglycerol pyrophostatase (n-C14:1), EC 3.6.1.26
   CDP-1,2-ditetradec-7-enoylglycerol + Water -> CMP + 2 proton + 1,2-ditetradec-7-enoyl-sn-glycerol 3-phosphate  (cytosol)
   Genes: ECNG_RS25130

45. Phosphatidylglycerol synthase (n-C14:1), EC 2.7.8.5
   CDP-1,2-ditetradec-7-enoylglycerol + Glycerol 3-phosphate -> CMP + proton + Phosphatidylglycerophosphate (ditetradec-7-enoyl, n-C14:1)  (cytosol)
   Genes: ECNG_RS13175 or ECNG_RS10045

46. phosphatidylglycerol phosphate phosphatase (n-C14:1), EC 3.1.3.27
   Water + Phosphatidylglycerophosphate (ditetradec-7-enoyl, n-C14:1) -> Phosphatidylglycerol (ditetradec-7-enoyl, n-C14:1) + hydrogenphosphate  (cytosol)
   Genes: ECNG_RS04090 or ECNG_RS09190

47. Phosphatidylserine syntase (n-C14:1), EC 2.7.8.8
   CDP-1,2-ditetradec-7-enoylglycerol + L-serine -> CMP + proton + phosphatidylserine (ditetradec-7-enoyl, n-C14:1)  (cytosol)
   Genes: ECNG_RS16770

48. Phosphatidylserine decarboxylase (n-C14:1), EC 4.1.1.65
   proton + phosphatidylserine (ditetradec-7-enoyl, n-C14:1) -> Carbon dioxide + phosphatidylethanolamine (ditetradec-7-enoyl, n-C14:1)  (cytosol)
   Genes: ECNG_RS00205

49. Lysophospholipase L1 (2-acylglycerophosphotidate, n-C14:1), EC 3.1.1.5
   1-tetradec-7-enoyl-sn-glycerol 3-phosphate + Water -> Glycerol 3-phosphate + proton + tetradecenoate (n-C14:1)  (cytosol)
   Genes: ECNG_RS24450

50. glycerol-3-phosphate acyltransferase (C16:0), EC 2.3.1.15
   Glycerol 3-phosphate + Palmitoyl-ACP (n-C16:0ACP) -> 1-hexadecanoyl-sn-glycerol 3-phosphate + acyl carrier protein  (cytosol)
   Genes: ECNG_RS25800 or (ECNG_RS07950 and ECNG_RS20255)

51. palmitoyl-1-acylglycerol-3-phosphate O-acyltransferase, EC 2.3.1.51
   1-hexadecanoyl-sn-glycerol 3-phosphate + Palmitoyl-CoA (n-C16:0CoA) -> Coenzyme A + 1,2-dihexadecanoyl-sn-glycerol 3-phosphate  (cytosol)
   Genes: ECNG_RS20025

52. CDP-diacylglycerol synthetase (n-C16:0), EC 2.7.7.41
   CTP + proton + 1,2-dihexadecanoyl-sn-glycerol 3-phosphate -> CDP-1,2-dihexadecanoylglycerol + Diphosphate  (cytosol)
   Genes: ECNG_RS10050 or ECNG_RS02395

53. CDP-Diacylglycerol pyrophostatase (n-C16:0), EC 3.6.1.26
   CDP-1,2-dihexadecanoylglycerol + Water -> CMP + 2 proton + 1,2-dihexadecanoyl-sn-glycerol 3-phosphate  (cytosol)
   Genes: ECNG_RS25130

54. Phosphatidylglycerol synthase (n-C16:0), EC 2.7.8.5
   CDP-1,2-dihexadecanoylglycerol + Glycerol 3-phosphate -> CMP + proton + Phosphatidylglycerophosphate (dihexadecanoyl, n-C16:0)  (cytosol)
   Genes: ECNG_RS10045 or ECNG_RS13175

55. phosphatidylglycerol phosphate phosphatase (n-C16:0), EC 3.1.3.27
   Water + Phosphatidylglycerophosphate (dihexadecanoyl, n-C16:0) -> Phosphatidylglycerol (dihexadecanoyl, n-C16:0) + hydrogenphosphate  (cytosol)
   Genes: ECNG_RS04090 or ECNG_RS09190

56. Phosphatidylserine syntase (n-C16:0), EC 2.7.8.8
   CDP-1,2-dihexadecanoylglycerol + L-serine -> CMP + proton + phosphatidylserine (dihexadecanoyl, n-C16:0)  (cytosol)
   Genes: ECNG_RS16770

57. Phosphatidylserine decarboxylase (n-C16:0), EC 4.1.1.65
   proton + phosphatidylserine (dihexadecanoyl, n-C16:0) -> Carbon dioxide + phosphatidylethanolamine (dihexadecanoyl, n-C16:0)  (cytosol)
   Genes: ECNG_RS00205

58. 1-hexadecanoyl-sn-glycerol 3-phosphate O-acyltransferase (n-C16:0), EC 2.3.1.51
   1-hexadecanoyl-sn-glycerol 3-phosphate + Palmitoyl-ACP (n-C16:0ACP) -> acyl carrier protein + 1,2-dihexadecanoyl-sn-glycerol 3-phosphate  (cytosol)
   Genes: ECNG_RS20025

59. Lysophospholipase L1 (2-acylglycerophosphotidate, n-C16:0), EC 3.1.1.5
   1-hexadecanoyl-sn-glycerol 3-phosphate + Water -> Glycerol 3-phosphate + proton + Hexadecanoate (n-C16:0)  (cytosol)
   Genes: ECNG_RS24450

60. glycerol-3-phosphate acyltransferase (C16:1), EC 2.3.1.15
   Glycerol 3-phosphate + cis-hexadec-9-enoyl-[acyl-carrier protein] (n-C16:1) -> 1-hexadec-9-enoyl-sn-glycerol 3-phosphate + acyl carrier protein  (cytosol)
   Genes: ECNG_RS25800 or (ECNG_RS07950 and ECNG_RS20255)

61. 1-hexadec-7-enoyl-sn-glycerol 3-phosphate O-acyltransferase (n-C16:1), EC 2.3.1.51
   1-hexadec-9-enoyl-sn-glycerol 3-phosphate + cis-hexadec-9-enoyl-[acyl-carrier protein] (n-C16:1) -> acyl carrier protein + 1,2-dihexadec-9-enoyl-sn-glycerol 3-phosphate  (cytosol)
   Genes: ECNG_RS20025

62. CDP-diacylglycerol synthetase (n-C16:1), EC 2.7.7.41
   CTP + proton + 1,2-dihexadec-9-enoyl-sn-glycerol 3-phosphate -> CDP-1,2-dihexadec-9-enoylglycerol + Diphosphate  (cytosol)
   Genes: ECNG_RS10050 or ECNG_RS02395

63. CDP-Diacylglycerol pyrophostatase (n-C16:1), EC 3.6.1.26
   CDP-1,2-dihexadec-9-enoylglycerol + Water -> CMP + 2 proton + 1,2-dihexadec-9-enoyl-sn-glycerol 3-phosphate  (cytosol)
   Genes: ECNG_RS25130

64. Phosphatidylglycerol synthase (n-C16:1), EC 2.7.8.5
   CDP-1,2-dihexadec-9-enoylglycerol + Glycerol 3-phosphate -> CMP + proton + Phosphatidylglycerophosphate (dihexadec-9-enoyl, n-C16:1)  (cytosol)
   Genes: ECNG_RS13175 or ECNG_RS10045

65. phosphatidylglycerol phosphate phosphatase (n-C16:1), EC 3.1.3.27
   Water + Phosphatidylglycerophosphate (dihexadec-9-enoyl, n-C16:1) -> Phosphatidylglycerol (dihexadec-9-enoyl, n-C16:1) + hydrogenphosphate  (cytosol)
   Genes: ECNG_RS04090 or ECNG_RS09190

66. Phosphatidylserine syntase (n-C16:1), EC 2.7.8.8
   CDP-1,2-dihexadec-9-enoylglycerol + L-serine -> CMP + proton + phosphatidylserine (dihexadec-9-enoyl, n-C16:1)  (cytosol)
   Genes: ECNG_RS16770

67. Phosphatidylserine decarboxylase (n-C16:1), EC 4.1.1.65
   proton + phosphatidylserine (dihexadec-9-enoyl, n-C16:1) -> Carbon dioxide + phosphatidylethanolamine (dihexadec-9enoyl, n-C16:1)  (cytosol)
   Genes: ECNG_RS00205

68. Lysophospholipase L1 (2-acylglycerophosphotidate, n-C16:1), EC 3.1.1.5
   1-hexadec-9-enoyl-sn-glycerol 3-phosphate + Water -> Glycerol 3-phosphate + proton + Hexadecenoate (n-C16:1)  (cytosol)
   Genes: ECNG_RS24450

69. glycerol-3-phosphate acyltransferase (C18:0), EC 2.3.1.15
   Glycerol 3-phosphate + Octadecanoyl-ACP (n-C18:0ACP) -> 1-octadecanoyl-sn-glycerol 3-phosphate + acyl carrier protein  (cytosol)
   Genes: ECNG_RS25800 or (ECNG_RS20255 and ECNG_RS07950)

70. stearoyl-1-acylglycerol-3-phosphate O-acyltransferase, EC 2.3.1.51
   1-octadecanoyl-sn-glycerol 3-phosphate + Stearoyl-CoA (n-C18:0CoA) -> Coenzyme A + 1,2-dioctadecanoyl-sn-glycerol 3-phosphate  (cytosol)
   Genes: ECNG_RS20025

71. CDP-diacylglycerol synthetase (n-C18:0), EC 2.7.7.41
   CTP + proton + 1,2-dioctadecanoyl-sn-glycerol 3-phosphate -> CDP-1,2-dioctadecanoylglycerol + Diphosphate  (cytosol)
   Genes: ECNG_RS10050 or ECNG_RS02395

72. CDP-Diacylglycerol pyrophostatase (n-C18:0), EC 3.6.1.26
   CDP-1,2-dioctadecanoylglycerol + Water -> CMP + 2 proton + 1,2-dioctadecanoyl-sn-glycerol 3-phosphate  (cytosol)
   Genes: ECNG_RS25130

73. Phosphatidylglycerol synthase (n-C18:0), EC 2.7.8.5
   CDP-1,2-dioctadecanoylglycerol + Glycerol 3-phosphate -> CMP + proton + Phosphatidylglycerophosphate (dioctadecanoyl, n-C18:0)  (cytosol)
   Genes: ECNG_RS13175 or ECNG_RS10045

74. phosphatidylglycerol phosphate phosphatase (n-C18:0), EC 3.1.3.27
   Water + Phosphatidylglycerophosphate (dioctadecanoyl, n-C18:0) -> Phosphatidylglycerol (dioctadecanoyl, n-C18:0) + hydrogenphosphate  (cytosol)
   Genes: ECNG_RS04090 or ECNG_RS09190

75. Phosphatidylserine syntase (n-C18:0), EC 2.7.8.8
   CDP-1,2-dioctadecanoylglycerol + L-serine -> CMP + proton + phosphatidylserine (dioctadecanoyl, n-C18:0)  (cytosol)
   Genes: ECNG_RS16770

76. Phosphatidylserine decarboxylase (n-C18:0), EC 4.1.1.65
   proton + phosphatidylserine (dioctadecanoyl, n-C18:0) -> Carbon dioxide + phosphatidylethanolamine (dioctadecanoyl, n-C18:0)  (cytosol)
   Genes: ECNG_RS00205

77. 1-octadecanoyl-sn-glycerol 3-phosphate O-acyltransferase (n-C18:0), EC 2.3.1.51
   1-octadecanoyl-sn-glycerol 3-phosphate + Octadecanoyl-ACP (n-C18:0ACP) -> acyl carrier protein + 1,2-dioctadecanoyl-sn-glycerol 3-phosphate  (cytosol)
   Genes: ECNG_RS20025

78. Lysophospholipase L1 (2-acylglycerophosphotidate, n-C18:0), EC 3.1.1.5
   1-octadecanoyl-sn-glycerol 3-phosphate + Water -> Glycerol 3-phosphate + proton + octadecanoate (n-C18:0)  (cytosol)
   Genes: ECNG_RS24450

79. glycerol-3-phosphate acyltransferase (C18:1), EC 2.3.1.15
   Glycerol 3-phosphate + cis-octadec-11-enoyl-[acyl-carrier protein] (n-C18:1) -> 1-octadec-11-enoyl-sn-glycerol 3-phosphate + acyl carrier protein  (cytosol)
   Genes: ECNG_RS25800 or (ECNG_RS07950 and ECNG_RS20255)

80. 1-octadec-7-enoyl-sn-glycerol 3-phosphate O-acyltransferase (n-C18:1), EC 2.3.1.51
   1-octadec-11-enoyl-sn-glycerol 3-phosphate + cis-octadec-11-enoyl-[acyl-carrier protein] (n-C18:1) -> acyl carrier protein + 1,2-dioctadec-11-enoyl-sn-glycerol 3-phosphate  (cytosol)
   Genes: ECNG_RS20025

81. CDP-diacylglycerol synthetase (n-C18:1), EC 2.7.7.41
   CTP + proton + 1,2-dioctadec-11-enoyl-sn-glycerol 3-phosphate -> CDP-1,2-dioctadec-11-enoylglycerol + Diphosphate  (cytosol)
   Genes: ECNG_RS10050 or ECNG_RS02395

82. CDP-Diacylglycerol pyrophostatase (n-C18:1), EC 3.6.1.26
   CDP-1,2-dioctadec-11-enoylglycerol + Water -> CMP + 2 proton + 1,2-dioctadec-11-enoyl-sn-glycerol 3-phosphate  (cytosol)
   Genes: ECNG_RS25130

83. Phosphatidylglycerol synthase (n-C18:1), EC 2.7.8.5
   CDP-1,2-dioctadec-11-enoylglycerol + Glycerol 3-phosphate -> CMP + proton + Phosphatidylglycerophosphate (dioctadec-11-enoyl, n-C18:1)  (cytosol)
   Genes: ECNG_RS10045 or ECNG_RS13175

84. phosphatidylglycerol phosphate phosphatase (n-C18:1), EC 3.1.3.27
   Water + Phosphatidylglycerophosphate (dioctadec-11-enoyl, n-C18:1) -> Phosphatidylglycerol (dioctadec-11-enoyl, n-C18:1) + hydrogenphosphate  (cytosol)
   Genes: ECNG_RS04090 or ECNG_RS09190

85. Phosphatidylserine syntase (n-C18:1), EC 2.7.8.8
   CDP-1,2-dioctadec-11-enoylglycerol + L-serine -> CMP + proton + phosphatidylserine (dioctadec-11-enoyl, n-C18:1)  (cytosol)
   Genes: ECNG_RS16770

86. Phosphatidylserine decarboxylase (n-C18:1), EC 4.1.1.65
   proton + phosphatidylserine (dioctadec-11-enoyl, n-C18:1) -> Carbon dioxide + phosphatidylethanolamine (dioctadec-11-enoyl, n-C18:1)  (cytosol)
   Genes: ECNG_RS00205

87. Lysophospholipase L1 (2-acylglycerophosphotidate, n-C18:1), EC 3.1.1.5
   1-octadec-11-enoyl-sn-glycerol 3-phosphate + Water -> Glycerol 3-phosphate + proton + octadecenoate (n-C18:1)  (cytosol)
   Genes: ECNG_RS24450

88. anteisopentadecanoyl-glycerol-3-phosphate O-acyltransferase, EC 2.3.1.15
   fa4coa,Anteiso-C15:0 CoA Anteisopentadecanoyl-CoA + Glycerol 3-phosphate + proton -> 1-anteisopentadecanoyl-sn-glycerol 3-phosphate (12-methyl-tetradecanoyl, anteiso-C15) + Coenzyme A  (cytosol)
   Genes: ECNG_RS25800 or (ECNG_RS07950 and ECNG_RS20255)

89. anteisopentadecanoyl-1-acylglycerol-3-phosphate O-acyltransferase, EC 2.3.1.51
   1-anteisopentadecanoyl-sn-glycerol 3-phosphate (12-methyl-tetradecanoyl, anteiso-C15) + fa4coa,Anteiso-C15:0 CoA Anteisopentadecanoyl-CoA -> Coenzyme A + proton + 1,2-dianteisopentadecanoyl-sn-glycerol 3-phosphate (12-methyl-tetradecanoyl, anteiso-C15)  (cytosol)
   Genes: ECNG_RS20025

90. anteisopentadecanoyl-phosphatidate cytidylyltransferase, EC 2.7.7.41
   CTP + proton + 1,2-dianteisopentadecanoyl-sn-glycerol 3-phosphate (12-methyl-tetradecanoyl, anteiso-C15) -> CDP-1,2-dianteisopentadecanoylglycerol (12-methyl-tetradecanoyl, anteiso-C15) + Diphosphate  (cytosol)
   Genes: ECNG_RS10050 or ECNG_RS02395

91. anteisopentadecanoyl-CDPdiacylglycerolsn-glycerol-3-phosphate 3-phosphatidyltransferase, EC 2.7.8.5
   CDP-1,2-dianteisopentadecanoylglycerol (12-methyl-tetradecanoyl, anteiso-C15) + Glycerol 3-phosphate -> CMP + proton + Phosphatidylglycerophosphate (12-methyl-tetradecanoyl, anteiso-C15)  (cytosol)
   Genes: ECNG_RS10045 or ECNG_RS13175

92. anteisopentadecanoyl-Phosphatidylglycerophosphate phosphohydrolase, EC 3.1.3.27
   Water + Phosphatidylglycerophosphate (12-methyl-tetradecanoyl, anteiso-C15) -> Phosphatidylglycerol (12-methyl-tetradecanoyl, anteiso-C15) + hydrogenphosphate  (cytosol)
   Genes: ECNG_RS04090 or ECNG_RS09190

93. anteisopentadecanoyl-CDPdiacylglycerol-serine O-phosphatidyltransferase, EC 2.7.8.8
   CDP-1,2-dianteisopentadecanoylglycerol (12-methyl-tetradecanoyl, anteiso-C15) + L-serine -> CMP + proton + Phosphatidylserine (12-methyl-tetradecanoyl, anteiso-C15)  (cytosol)
   Genes: ECNG_RS16770

94. anteisopentadecanoyl-phosphatidylserine decarboxylase, EC 4.1.1.65
   proton + Phosphatidylserine (12-methyl-tetradecanoyl, anteiso-C15) -> Carbon dioxide + Phosphatidylethanolamine (12-methyl-tetradecanoyl, anteiso-C15)  (cytosol)
   Genes: ECNG_RS00205

95. anteisoheptadecanoyl-glycerol-3-phosphate O-acyltransferase, EC 2.3.1.15
   fa12coa,Anteiso-C17:0 CoA Anteisoheptadecanoyl-CoA + Glycerol 3-phosphate -> 1-anteisoheptadecanoyl-sn-glycerol 3-phosphate (14-methyl-hexadecanoyl, anteiso-C17) + Coenzyme A  (cytosol)
   Genes: ECNG_RS25800 or (ECNG_RS07950 and ECNG_RS20255)

96. anteisoheptadecanoyl-1-acylglycerol-3-phosphate O-acyltransferase, EC 2.3.1.51
   1-anteisoheptadecanoyl-sn-glycerol 3-phosphate (14-methyl-hexadecanoyl, anteiso-C17) + fa12coa,Anteiso-C17:0 CoA Anteisoheptadecanoyl-CoA -> Coenzyme A + 1,2-dianteisoheptadecanoyl-sn-glycerol 3-phosphate (14-methyl-hexadecanoyl, anteiso-C17)  (cytosol)
   Genes: ECNG_RS20025

97. anteisoheptadecanoyl-phosphatidate cytidylyltransferase, EC 2.7.7.41
   CTP + proton + 1,2-dianteisoheptadecanoyl-sn-glycerol 3-phosphate (14-methyl-hexadecanoyl, anteiso-C17) -> CDP-1,2-dianteisoheptadecanoylglycerol (14-methyl-hexadecanoyl, anteiso-C17) + Diphosphate  (cytosol)
   Genes: ECNG_RS02395 or ECNG_RS10050

98. anteisoheptadecanoyl-CDPdiacylglycerolsn-glycerol-3-phosphate 3-phosphatidyltransferase, EC 2.7.8.5
   CDP-1,2-dianteisoheptadecanoylglycerol (14-methyl-hexadecanoyl, anteiso-C17) + Glycerol 3-phosphate -> CMP + proton + Phosphatidylglycerophosphate (14-methyl-hexadecanoyl, anteiso-C17)  (cytosol)
   Genes: ECNG_RS10045 or ECNG_RS13175